KBase model GCF_000016645.1: Glycine, serine and threonine metabolism
Organism: Flavobacterium johnsoniae UW101
21 reactions and 26 genes.
The model file names no subsystems; reactions are grouped by the subsystem or pathway that their identifiers have in BiGG, VMH, KEGG or MetaCyc, so a group may be only a fragment of its pathway.

1. ATP:L-aspartate 4-phosphotransferase, EC 2.7.2.4
   ATP + L-Aspartate ⇌ ADP + 4-Phospho-L-aspartate  (cytosol)
   Genes: thrA [FJOH_RS13360] and FJOH_RS02825 and thrA [FJOH_RS07765]
   KEGG R00480

2. L-Aspartate-4-semialdehyde:NADP+ oxidoreductase (phosphorylating), EC 1.2.1.11
   NADPH + H+ + 4-Phospho-L-aspartate → NADP + Phosphate + L-Aspartate4-semialdehyde  (cytosol)
   Genes: FJOH_RS06855
   KEGG R02291

3. L-Homoserine:NAD+ oxidoreductase, EC 1.1.1.3
   NAD + L-Homoserine ⇌ NADH + H+ + L-Aspartate4-semialdehyde  (cytosol)
   Genes: FJOH_RS07750 and thrA [FJOH_RS13360] and thrA [FJOH_RS07765]
   KEGG R01773

4. L-Homoserine:NADP+ oxidoreductase, EC 1.1.1.3
   NADP + L-Homoserine ⇌ NADPH + H+ + L-Aspartate4-semialdehyde  (cytosol)
   Genes: FJOH_RS07750 and thrA [FJOH_RS13360] and thrA [FJOH_RS07765]
   KEGG R01775

5. D-Glycerate:NADP+ 2-oxidoreductase, EC 1.1.1.79, 1.1.1.81
   NADP + Glycerate ⇌ NADPH + H+ + Hydroxypyruvate  (cytosol)
   Genes: FJOH_RS09915
   KEGG R01392

6. D-Glycerate:NAD+ 2-oxidoreductase, EC 1.1.1.26, 1.1.1.29, 1.1.1.81
   NAD + Glycerate ⇌ NADH + H+ + Hydroxypyruvate  (cytosol)
   Genes: FJOH_RS09915
   KEGG R01388

7. ATP:L-homoserine O-phosphotransferase, EC 2.7.1.39
   ATP + L-Homoserine ⇌ ADP + H+ + O-Phospho-L-homoserine  (cytosol)
   Genes: FJOH_RS13355
   KEGG R01771

8. O-phospho-L-homoserine phosphate-lyase (adding water;L-threonine-forming), EC 4.2.3.1, 4.2.99.2
   H2O + O-Phospho-L-homoserine → Phosphate + L-Threonine  (cytosol)
   Genes: thrC [FJOH_RS13350]
   KEGG R01466

9. L-threonine ammonia-lyase (2-oxobutanoate-forming), EC 4.3.1.19
   L-Threonine → NH3 + 2-Oxobutyrate  (cytosol)
   Genes: ilvA [FJOH_RS09900]
   KEGG R00996

10. O-phospho-L-serine phosphohydrolase, EC 3.1.3.3
   H2O + phosphoserine → Phosphate + L-Serine  (cytosol)
   Genes: FJOH_RS16270 or serB [FJOH_RS08870]
   KEGG R00582

11. L-serine ammonia-lyase, EC 4.2.1.13, 4.3.1.17, 4.3.1.19
   L-Serine → NH3 + Pyruvate  (cytosol)
   Genes: FJOH_RS24315
   KEGG R00220

12. 5,10-Methylenetetrahydrofolate:glycine hydroxymethyltransferase, EC 2.1.2.1
   H2O + Glycine + 5-10-Methylenetetrahydrofolate ⇌ L-Serine + Tetrahydrofolate  (cytosol)
   Genes: glyA [FJOH_RS17650]
   KEGG R00945

13. L-serine hydro-lyase [adding 1-C-(indol-3-yl)glycerol 3-phosphate; L-tryptophan and glyceraldehyde-3-phosphate-forming], EC 4.2.1.20
   L-Serine + Indoleglycerol phosphate → H2O + L-Tryptophan + Glyceraldehyde3-phosphate  (cytosol)
   Genes: trpB [FJOH_RS25295] and trpA [FJOH_RS25310]
   KEGG R02722

14. S-aminomethyldihydrolipoylprotein:(6S)-tetrahydrofolate aminomethyltransferase (ammonia-forming), EC 2.1.2.10
   Tetrahydrofolate + S-Aminomethyldihydrolipoylprotein → NH3 + 5-10-Methylenetetrahydrofolate + Dihydrolipolprotein  (cytosol)
   Genes: gcvH [FJOH_RS08580] and FJOH_RS23010 and gcvH [FJOH_RS23000] and gcvT [FJOH_RS23005] and gcvT [FJOH_RS13295]
   KEGG R04125

15. dihydrolipoylprotein:NAD+ oxidoreductase, EC 1.8.1.4
   NAD + Dihydrolipolprotein ⇌ NADH + H+ + Lipoylprotein  (cytosol)
   Genes: lpdA [FJOH_RS24150] or (gcvP [FJOH_RS02320] and FJOH_RS23010 and gcvH [FJOH_RS08580] and gcvH [FJOH_RS23000]) or (FJOH_RS23010 and gcvH [FJOH_RS08580] and gcvH [FJOH_RS23000])
   KEGG R03815

16. glycine:lipoylprotein oxidoreductase (decarboxylating and acceptor-aminomethylating), EC 1.4.4.2
   Glycine + H+ + Lipoylprotein → CO2 + S-Aminomethyldihydrolipoylprotein  (cytosol)
   Genes: gcvP [FJOH_RS02320]
   KEGG R03425

17. L-cystathionine cysteine-lyase (deaminating; 2-oxobutanoate-forming), EC 4.4.1.1
   H2O + Cystathionine → NH3 + L-Cysteine + 2-Oxobutyrate  (cytosol)
   Genes: FJOH_RS03725
   KEGG R01001

18. Acetyl-CoA:glycine C-acetyltransferase, EC 2.3.1.29
   Acetyl-CoA + Glycine ⇌ CoA + L-2-Amino-acetoacetate  (cytosol)
   Genes: FJOH_RS11300 and FJOH_RS12570 and kbl [FJOH_RS03660]
   KEGG R00371

19. 3-Phosphoserine:2-oxoglutarate aminotransferase, EC 2.6.1.52
   2-Oxoglutarate + phosphoserine ⇌ L-Glutamate + 3-Phosphonooxypyruvate  (cytosol)
   Genes: serC [FJOH_RS12785]
   KEGG R04173

20. 3-Phospho-D-glycerate:NAD+ 2-oxidoreductase, EC 1.1.1.95
   NAD + 3-Phosphoglycerate ⇌ NADH + H+ + 3-Phosphonooxypyruvate  (cytosol)
   Genes: FJOH_RS12780 and FJOH_RS04380
   KEGG R01513

21. ATP:(R)-glycerate 3-phosphotransferase, EC 2.7.1.31
   ATP + Glycerate → ADP + H+ + 3-Phosphoglycerate  (cytosol)
   KEGG R01514

Genes: FJOH_RS24315, lpdA, gcvP, FJOH_RS23010, gcvH, thrA, FJOH_RS02825, glyA, FJOH_RS07750, FJOH_RS06855, ilvA, FJOH_RS09915, FJOH_RS13355, FJOH_RS16270, serB, thrC, FJOH_RS12780, FJOH_RS04380, gcvT, FJOH_RS03725, trpB, trpA, FJOH_RS11300, FJOH_RS12570, kbl, serC